Glycine, serine and threonine metabolism in Acidaminococcus sp. CAG:542 (metagenomic species pangenome msp_0744)
Subsystem of Gut microbiome atlas model msp_0744, a genome-scale metabolic model of Acidaminococcus sp. CAG:542 (metagenomic species pangenome msp_0744). It holds 20 reactions.
The model file names no subsystems; reactions are grouped by the subsystem or pathway that their identifiers have in BiGG, VMH, KEGG or MetaCyc, so a group may be only a fragment of its pathway.

- D-Serine => NH3 + Pyruvate in the cytosol. D-serine ammonia-lyase (EC 4.3.1.18), no gene assigned.
- ATP + L-Aspartate + H+ <=> ADP + 4-Phospho-L-aspartate in the cytosol. ATP:L-aspartate 4-phosphotransferase (EC 2.7.2.4), no gene assigned.
- NADP + Phosphate + L-Aspartate4-semialdehyde <=> NADPH + 4-Phospho-L-aspartate in the cytosol. L-Aspartate-4-semialdehyde:NADP+ oxidoreductase (phosphorylating) (EC 1.2.1.11), no gene assigned.
- H2O + O2 + Sarcosine => H2O2 + Glycine + Formaldehyde in the cytosol. Sarcosine:oxygen oxidoreductase (demethylating) (EC 1.5.3.1), no gene assigned.
- Glycine + Acetaldehyde => L-Threonine in the cytosol. L-Threonine acetaldehyde-lyase (EC 4.1.2.5), no gene assigned.
- L-Threonine => NH3 + 2-Oxobutyrate in the cytosol. L-threonine ammonia-lyase (EC 4.3.1.19), no gene assigned.
- H2O + Cystathionine <=> NH3 + L-Cysteine + 2-Oxobutyrate in the cytosol. L-Cystathionine Lysteine-lyase (deaminating) (EC 4.4.1.1), no gene assigned.
- H2O + Glycine + 5-10-Methylenetetrahydrofolate <=> L-Serine + Tetrahydrofolate in the cytosol. 5,10-Methylenetetrahydrofolate:glycine hydroxymethyltransferase (EC 2.1.2.1), no gene assigned.
- L-Serine => NH3 + Pyruvate in the cytosol. L-serine ammonia-lyase (EC 4.2.1.13, 4.3.1.15, 4.3.1.17, 4.3.1.19), no gene assigned.
- L-Serine + Indoleglycerol phosphate => H2O + L-Tryptophan + Glyceraldehyde3-phosphate in the cytosol. L-Serine hydro-lyase (adding indoleglycerol-phosphate) (EC 4.2.1.20), no gene assigned.
- L-Serine + CDP-diacylglycerol => CMP + H+ + ps_BS in the cytosol. CDPdiacylglycerol:L-serine 3-O-phosphatidyltransferase (EC 2.7.8.8), no gene assigned.
- Tetrahydrofolate + S-Aminomethyldihydrolipoylprotein <=> NH3 + 5-10-Methylenetetrahydrofolate + Dihydrolipolprotein in the cytosol. S-aminomethyldihydrolipoylprotein:(6S)-tetrahydrofolate (EC 2.1.2.10), no gene assigned.
- Glycine + H+ + Lipoylprotein => CO2 + S-Aminomethyldihydrolipoylprotein in the cytosol. glycine:lipoylprotein oxidoreductase (decarboxylating and (EC 1.4.4.2), no gene assigned.
- NADH + H+ + Hydroxypyruvate => NAD + Glycerate in the cytosol. D-Glycerate:NADP+ 2-oxidoreductase (EC 1.1.1.26, 1.1.1.29, 1.1.1.81), no gene assigned.
- NADPH + H+ + Hydroxypyruvate => NADP + Glycerate in the cytosol. D-Glycerate:NADP+ 2-oxidoreductase (EC 1.1.1.79, 1.1.1.81), no gene assigned.
- ATP + L-Homoserine => ADP + O-Phospho-L-homoserine in the cytosol. ATP:L-homoserine O-phosphotransferase (EC 2.7.1.39), no gene assigned.
- H2O + O-Phospho-L-homoserine => Phosphate + H+ + L-Threonine in the cytosol. O-Phospho-L-homoserine phospho-lyase (adding water) (EC 4.2.3.1, 4.2.99.2), no gene assigned.
- 2-Oxoglutarate + phosphoserine <=> L-Glutamate + 3-Phosphonooxypyruvate in the cytosol. 3-Phosphoserine:2-oxoglutarate aminotransferase (EC 2.6.1.52), no gene assigned.
- NADH + H+ + 3-Phosphonooxypyruvate => NAD + 3-Phosphoglycerate in the cytosol. 3-Phospho-D-glycerate:NAD+ 2-oxidoreductase (EC 1.1.1.95), no gene assigned.
- L-Allothreonine => Glycine + Acetaldehyde in the cytosol. L-Allothreonine acetaldehyde-lyase (EC 4.1.2.5), no gene assigned.